Ubiquinone and other pterpenoids biosynthesis in an organism or community that the file does not name
Subsystem of ModelinRefCondition_gdp_c (bgoli/cbmpy-dev), a genome-scale metabolic model of an organism or community that the file does not name. It holds 7 reactions.
The model file names no subsystems; reactions are grouped by the subsystem or pathway that their identifiers have in BiGG, VMH, KEGG or MetaCyc, so a group may be only a fragment of its pathway.

reaction | equation | compartment | EC | gene rule | PMID
1,4-dihydroxy-2-naphthoate phytyltransferase | 2 Oxidized ferredoxin + Phytyl diphosphate + 1,4-Dihydroxy-2-naphthoate -> H+ + CO2 + Diphosphate + 2 Reduced ferredoxin + Demethylphylloquinone | cytosol | - | - | -
homogenitisate phytyltransferase | H+ + Homogentisate + Phytyl diphosphate -> CO2 + Diphosphate + 2-Methyl-6-phytylquinol | cytosol | 2.5.1.115 | - | -
tocopherol cyclase (d) | 2-Methyl-6-phytylquinol -> delta-Tocopherol | cytosol | 5.5.1.24 | - | -
tocopherol O-methyltransferase(2) | S-Adenosyl-L-methionine + delta-Tocopherol <-> H+ + S-Adenosyl-L-homocysteine + beta-Tocopherol | cytosol | 2.1.1.95 | - | -
2-methyl-6-phytylbenzoquinone methyltransferase | S-Adenosyl-L-methionine + 2-Methyl-6-phytylquinol <-> H+ + S-Adenosyl-L-homocysteine + 2,3-Dimethyl-5-phytylquinol | cytosol | 2.1.1.295 | - | -
tocopherol cyclase (g) | 2,3-Dimethyl-5-phytylquinol <-> gamma-Tocopherol | cytosol | 5.5.1.24 | - | -
tocopherol O-methyltransferase | S-Adenosyl-L-methionine + gamma-Tocopherol <-> H+ + S-Adenosyl-L-homocysteine + alpha-Tocopherol | cytosol | 2.1.1.95 | - | -